Water-water cycle in Arabidopsis thaliana
Subsystem of Model Exported from COBRA Toolbox (emilpaulitz/PCM), a genome-scale metabolic model of Arabidopsis thaliana. It holds 8 reactions and 50 genes.

- NADH + H+, proton + 2 Monodehydroascorbate -> NAD+ + 2 Ascorbate in the chloroplast. NADH:monodehydroascorbate oxidoreductase (EC 1.6.5.4), encoded by GH714_004281.
- Hydrogen peroxide + Ascorbate -> 2 H2O, water + Dehydroascorbate in the chloroplast. L-ascorbate:hydrogen-peroxide oxidoreductase (EC 1.11.1.11), encoded by lcl_JAAGAX010000015.1_prot_KAF2291379.1_1335.
- 2 H2O, water [chloroplast] + 4 H+, proton [chloroplast] + 4 Photon [chloroplast] + 2 Plastoquinone-9 [chloroplast] -> O2, oxygen [chloroplast] + 2 Plastoquinol-9 [chloroplast] + 4 H+, proton [thylakoidLumen]. photosystem II (EC 1.10.3.9), encoded by (psbA_GeneID:10351963_photosystem_II_protein_D1 and psbK_GeneID:10351965_photosystem_II_protein_K and psbI_GeneID:10351889_photosystem_II_protein_I and psbM_GeneID:10351969_photosystem_II_protein_M and psbD_GeneID:10351973_photosystem_II_protein_D2 and psbC_GeneID:10351900_photosystem_II_44_kDa_protein and psbZ_GeneID:10351974_photosystem_II_protein_Z and psbJ_GeneID:10351918_photosystem_II_protein_J and psbL_GeneID:10351919_photosystem_II_protein_L and psbF_GeneID:10351920_photosystem_II_protein_VI and psbE_GeneID:10351921_photosystem_II_protein_V and psbB_GeneID:10351929_photosystem_II_47_kDa_protein and psbT_GeneID:10351930_photosystem_II_protein_T and psbN_GeneID:10351931_photosystem_II_protein_N and psbH_GeneID:10351932_photosystem_II_phosphoprotein and PSBP-1 [At1g06680] and lcl_JAAGAX010000015.1_prot_KAF2291427.1_1287 and PSBY [At1g67740] and PSBR [At1g79040] and PSBX [At2g06520] and PSBW [At2g30570] and PSBTN [At3g21055] and PSBO2 [At3g50820] and PSBQ-2 [At4g05180]) or (psbA_GeneID:10351963_photosystem_II_protein_D1 and psbK_GeneID:10351965_photosystem_II_protein_K and psbI_GeneID:10351889_photosystem_II_protein_I and psbM_GeneID:10351969_photosystem_II_protein_M and psbD_GeneID:10351973_photosystem_II_protein_D2 and psbC_GeneID:10351900_photosystem_II_44_kDa_protein and psbZ_GeneID:10351974_photosystem_II_protein_Z and psbJ_GeneID:10351918_photosystem_II_protein_J and psbL_GeneID:10351919_photosystem_II_protein_L and psbF_GeneID:10351920_photosystem_II_protein_VI and psbE_GeneID:10351921_photosystem_II_protein_V and psbB_GeneID:10351929_photosystem_II_47_kDa_protein and psbT_GeneID:10351930_photosystem_II_protein_T and psbN_GeneID:10351931_photosystem_II_protein_N and psbH_GeneID:10351932_photosystem_II_phosphoprotein and PSBP-1 [At1g06680] and lcl_JAAGAX010000015.1_prot_KAF2291427.1_1287 and PSBY [At1g67740] and PSBR [At1g79040] and PSBX [At2g06520] and PSBW [At2g30570] and PSBTN [At3g21055] and PSBO2 [At3g50820] and PSBQA [At4g21280]) or (psbA_GeneID:10351963_photosystem_II_protein_D1 and psbK_GeneID:10351965_photosystem_II_protein_K and psbI_GeneID:10351889_photosystem_II_protein_I and psbM_GeneID:10351969_photosystem_II_protein_M and psbD_GeneID:10351973_photosystem_II_protein_D2 and psbC_GeneID:10351900_photosystem_II_44_kDa_protein and psbZ_GeneID:10351974_photosystem_II_protein_Z and psbJ_GeneID:10351918_photosystem_II_protein_J and psbL_GeneID:10351919_photosystem_II_protein_L and psbF_GeneID:10351920_photosystem_II_protein_VI and psbE_GeneID:10351921_photosystem_II_protein_V and psbB_GeneID:10351929_photosystem_II_47_kDa_protein and psbT_GeneID:10351930_photosystem_II_protein_T and psbN_GeneID:10351931_photosystem_II_protein_N and psbH_GeneID:10351932_photosystem_II_phosphoprotein and PSBP-1 [At1g06680] and lcl_JAAGAX010000015.1_prot_KAF2291427.1_1287 and PSBY [At1g67740] and PSBR [At1g79040] and PSBX [At2g06520] and PSBW [At2g30570] and PSBTN [At3g21055] and PSBQ-2 [At4g05180] and PSBO1 [At5g66570]) or (psbA_GeneID:10351963_photosystem_II_protein_D1 and psbK_GeneID:10351965_photosystem_II_protein_K and psbI_GeneID:10351889_photosystem_II_protein_I and psbM_GeneID:10351969_photosystem_II_protein_M and psbD_GeneID:10351973_photosystem_II_protein_D2 and psbC_GeneID:10351900_photosystem_II_44_kDa_protein and psbZ_GeneID:10351974_photosystem_II_protein_Z and psbJ_GeneID:10351918_photosystem_II_protein_J and psbL_GeneID:10351919_photosystem_II_protein_L and psbF_GeneID:10351920_photosystem_II_protein_VI and psbE_GeneID:10351921_photosystem_II_protein_V and psbB_GeneID:10351929_photosystem_II_47_kDa_protein and psbT_GeneID:10351930_photosystem_II_protein_T and psbN_GeneID:10351931_photosystem_II_protein_N and psbH_GeneID:10351932_photosystem_II_phosphoprotein and PSBP-1 [At1g06680] and lcl_JAAGAX010000015.1_prot_KAF2291427.1_1287 and PSBY [At1g67740] and PSBR [At1g79040] and PSBX [At2g06520] and PSBW [At2g30570] and PSBTN [At3g21055] and PSBQA [At4g21280] and PSBO1 [At5g66570]).
- 2 H+, proton + 2 Superoxide <-> O2, oxygen + Hydrogen peroxide in the chloroplast. superoxide:superoxide oxidoreductase (EC 1.15.1.1), encoded by GH714_004849 or GH714_004935 or GH714_040424 or lcl_JAAGAX010000010.1_prot_KAF2300691.1_1159.
- O2, oxygen + Reduced ferredoxin -> Oxidized ferredoxin + Superoxide in the chloroplast. Mehler reaction, oxygen reduction from PSI (EC 1.97.1.12), encoded by (psaB_GeneID:10351903_photosystem_I_P700_chlorophyll_a_apoprotein_A2 and psaA_GeneID:10351904_photosystem_I_P700_chlorophyll_a_apoprotein_A1 and psaI_GeneID:10351914_photosystem_I_subunit_VIII and psaJ_GeneID:10351984_photosystem_I_subunit_IX and psaC_GeneID:10351953_photosystem_I_subunit_VII and PSAD-2 [At1g03130] and PSAO [At1g08380] and lcl_JAAGAX010000004.1_prot_KAF2317857.1_101 and PSAF [At1g31330] and lcl_JAAGAX010000010.1_prot_KAF2301206.1_2755 and PSAG [At1g55670] and PSAE-2 [At2g20260] and PSI-P [At2g46820] and PSAL [At4g12800] and PSAN [At5g64040]) or (psaB_GeneID:10351903_photosystem_I_P700_chlorophyll_a_apoprotein_A2 and psaA_GeneID:10351904_photosystem_I_P700_chlorophyll_a_apoprotein_A1 and psaI_GeneID:10351914_photosystem_I_subunit_VIII and psaJ_GeneID:10351984_photosystem_I_subunit_IX and psaC_GeneID:10351953_photosystem_I_subunit_VII and PSAD-2 [At1g03130] and PSAO [At1g08380] and lcl_JAAGAX010000004.1_prot_KAF2317857.1_101 and PSAF [At1g31330] and PSAG [At1g55670] and PSAE-2 [At2g20260] and PSI-P [At2g46820] and PSAH-1 [At3g16140] and PSAL [At4g12800] and PSAN [At5g64040]) or (psaB_GeneID:10351903_photosystem_I_P700_chlorophyll_a_apoprotein_A2 and psaA_GeneID:10351904_photosystem_I_P700_chlorophyll_a_apoprotein_A1 and psaI_GeneID:10351914_photosystem_I_subunit_VIII and psaJ_GeneID:10351984_photosystem_I_subunit_IX and psaC_GeneID:10351953_photosystem_I_subunit_VII and PSAD-2 [At1g03130] and PSAO [At1g08380] and lcl_JAAGAX010000004.1_prot_KAF2317857.1_101 and PSAF [At1g31330] and lcl_JAAGAX010000010.1_prot_KAF2301206.1_2755 and PSAG [At1g55670] and PSI-P [At2g46820] and PSAL [At4g12800] and PSAE-1 [At4g28750] and PSAN [At5g64040]) or (psaB_GeneID:10351903_photosystem_I_P700_chlorophyll_a_apoprotein_A2 and psaA_GeneID:10351904_photosystem_I_P700_chlorophyll_a_apoprotein_A1 and psaI_GeneID:10351914_photosystem_I_subunit_VIII and psaJ_GeneID:10351984_photosystem_I_subunit_IX and psaC_GeneID:10351953_photosystem_I_subunit_VII and PSAO [At1g08380] and lcl_JAAGAX010000004.1_prot_KAF2317857.1_101 and PSAF [At1g31330] and lcl_JAAGAX010000010.1_prot_KAF2301206.1_2755 and PSAG [At1g55670] and PSAE-2 [At2g20260] and PSI-P [At2g46820] and PSAD-1 [At4g02770] and PSAL [At4g12800] and PSAN [At5g64040]) or (psaB_GeneID:10351903_photosystem_I_P700_chlorophyll_a_apoprotein_A2 and psaA_GeneID:10351904_photosystem_I_P700_chlorophyll_a_apoprotein_A1 and psaI_GeneID:10351914_photosystem_I_subunit_VIII and psaJ_GeneID:10351984_photosystem_I_subunit_IX and psaC_GeneID:10351953_photosystem_I_subunit_VII and PSAD-2 [At1g03130] and PSAO [At1g08380] and lcl_JAAGAX010000004.1_prot_KAF2317857.1_101 and PSAF [At1g31330] and PSAG [At1g55670] and PSI-P [At2g46820] and PSAH-1 [At3g16140] and PSAL [At4g12800] and PSAE-1 [At4g28750] and PSAN [At5g64040]) or (psaB_GeneID:10351903_photosystem_I_P700_chlorophyll_a_apoprotein_A2 and psaA_GeneID:10351904_photosystem_I_P700_chlorophyll_a_apoprotein_A1 and psaI_GeneID:10351914_photosystem_I_subunit_VIII and psaJ_GeneID:10351984_photosystem_I_subunit_IX and psaC_GeneID:10351953_photosystem_I_subunit_VII and PSAO [At1g08380] and lcl_JAAGAX010000004.1_prot_KAF2317857.1_101 and PSAF [At1g31330] and PSAG [At1g55670] and PSAE-2 [At2g20260] and PSI-P [At2g46820] and PSAH-1 [At3g16140] and PSAD-1 [At4g02770] and PSAL [At4g12800] and PSAN [At5g64040]) or (psaB_GeneID:10351903_photosystem_I_P700_chlorophyll_a_apoprotein_A2 and psaA_GeneID:10351904_photosystem_I_P700_chlorophyll_a_apoprotein_A1 and psaI_GeneID:10351914_photosystem_I_subunit_VIII and psaJ_GeneID:10351984_photosystem_I_subunit_IX and psaC_GeneID:10351953_photosystem_I_subunit_VII and PSAO [At1g08380] and lcl_JAAGAX010000004.1_prot_KAF2317857.1_101 and PSAF [At1g31330] and lcl_JAAGAX010000010.1_prot_KAF2301206.1_2755 and PSAG [At1g55670] and PSI-P [At2g46820] and PSAD-1 [At4g02770] and PSAL [At4g12800] and PSAE-1 [At4g28750] and PSAN [At5g64040]) or (psaB_GeneID:10351903_photosystem_I_P700_chlorophyll_a_apoprotein_A2 and psaA_GeneID:10351904_photosystem_I_P700_chlorophyll_a_apoprotein_A1 and psaI_GeneID:10351914_photosystem_I_subunit_VIII and psaJ_GeneID:10351984_photosystem_I_subunit_IX and psaC_GeneID:10351953_photosystem_I_subunit_VII and PSAO [At1g08380] and lcl_JAAGAX010000004.1_prot_KAF2317857.1_101 and PSAF [At1g31330] and PSAG [At1g55670] and PSI-P [At2g46820] and PSAH-1 [At3g16140] and PSAD-1 [At4g02770] and PSAL [At4g12800] and PSAE-1 [At4g28750] and PSAN [At5g64040]).
- Oxidized ferredoxin + Photon + Reduced plastocyanin -> Reduced ferredoxin + Oxidized plastocyanin in the chloroplast. photosystem I (EC 1.97.1.12), encoded by (psaB_GeneID:10351903_photosystem_I_P700_chlorophyll_a_apoprotein_A2 and psaA_GeneID:10351904_photosystem_I_P700_chlorophyll_a_apoprotein_A1 and psaI_GeneID:10351914_photosystem_I_subunit_VIII and psaJ_GeneID:10351984_photosystem_I_subunit_IX and psaC_GeneID:10351953_photosystem_I_subunit_VII and PSAD-2 [At1g03130] and PSAO [At1g08380] and lcl_JAAGAX010000004.1_prot_KAF2317857.1_101 and PSAF [At1g31330] and lcl_JAAGAX010000010.1_prot_KAF2301206.1_2755 and PSAG [At1g55670] and PSAE-2 [At2g20260] and PSI-P [At2g46820] and PSAL [At4g12800] and PSAN [At5g64040]) or (psaB_GeneID:10351903_photosystem_I_P700_chlorophyll_a_apoprotein_A2 and psaA_GeneID:10351904_photosystem_I_P700_chlorophyll_a_apoprotein_A1 and psaI_GeneID:10351914_photosystem_I_subunit_VIII and psaJ_GeneID:10351984_photosystem_I_subunit_IX and psaC_GeneID:10351953_photosystem_I_subunit_VII and PSAD-2 [At1g03130] and PSAO [At1g08380] and lcl_JAAGAX010000004.1_prot_KAF2317857.1_101 and PSAF [At1g31330] and PSAG [At1g55670] and PSAE-2 [At2g20260] and PSI-P [At2g46820] and PSAH-1 [At3g16140] and PSAL [At4g12800] and PSAN [At5g64040]) or (psaB_GeneID:10351903_photosystem_I_P700_chlorophyll_a_apoprotein_A2 and psaA_GeneID:10351904_photosystem_I_P700_chlorophyll_a_apoprotein_A1 and psaI_GeneID:10351914_photosystem_I_subunit_VIII and psaJ_GeneID:10351984_photosystem_I_subunit_IX and psaC_GeneID:10351953_photosystem_I_subunit_VII and PSAD-2 [At1g03130] and PSAO [At1g08380] and lcl_JAAGAX010000004.1_prot_KAF2317857.1_101 and PSAF [At1g31330] and lcl_JAAGAX010000010.1_prot_KAF2301206.1_2755 and PSAG [At1g55670] and PSI-P [At2g46820] and PSAL [At4g12800] and PSAE-1 [At4g28750] and PSAN [At5g64040]) or (psaB_GeneID:10351903_photosystem_I_P700_chlorophyll_a_apoprotein_A2 and psaA_GeneID:10351904_photosystem_I_P700_chlorophyll_a_apoprotein_A1 and psaI_GeneID:10351914_photosystem_I_subunit_VIII and psaJ_GeneID:10351984_photosystem_I_subunit_IX and psaC_GeneID:10351953_photosystem_I_subunit_VII and PSAO [At1g08380] and lcl_JAAGAX010000004.1_prot_KAF2317857.1_101 and PSAF [At1g31330] and lcl_JAAGAX010000010.1_prot_KAF2301206.1_2755 and PSAG [At1g55670] and PSAE-2 [At2g20260] and PSI-P [At2g46820] and PSAD-1 [At4g02770] and PSAL [At4g12800] and PSAN [At5g64040]) or (psaB_GeneID:10351903_photosystem_I_P700_chlorophyll_a_apoprotein_A2 and psaA_GeneID:10351904_photosystem_I_P700_chlorophyll_a_apoprotein_A1 and psaI_GeneID:10351914_photosystem_I_subunit_VIII and psaJ_GeneID:10351984_photosystem_I_subunit_IX and psaC_GeneID:10351953_photosystem_I_subunit_VII and PSAD-2 [At1g03130] and PSAO [At1g08380] and lcl_JAAGAX010000004.1_prot_KAF2317857.1_101 and PSAF [At1g31330] and PSAG [At1g55670] and PSI-P [At2g46820] and PSAH-1 [At3g16140] and PSAL [At4g12800] and PSAE-1 [At4g28750] and PSAN [At5g64040]) or (psaB_GeneID:10351903_photosystem_I_P700_chlorophyll_a_apoprotein_A2 and psaA_GeneID:10351904_photosystem_I_P700_chlorophyll_a_apoprotein_A1 and psaI_GeneID:10351914_photosystem_I_subunit_VIII and psaJ_GeneID:10351984_photosystem_I_subunit_IX and psaC_GeneID:10351953_photosystem_I_subunit_VII and PSAO [At1g08380] and lcl_JAAGAX010000004.1_prot_KAF2317857.1_101 and PSAF [At1g31330] and PSAG [At1g55670] and PSAE-2 [At2g20260] and PSI-P [At2g46820] and PSAH-1 [At3g16140] and PSAD-1 [At4g02770] and PSAL [At4g12800] and PSAN [At5g64040]) or (psaB_GeneID:10351903_photosystem_I_P700_chlorophyll_a_apoprotein_A2 and psaA_GeneID:10351904_photosystem_I_P700_chlorophyll_a_apoprotein_A1 and psaI_GeneID:10351914_photosystem_I_subunit_VIII and psaJ_GeneID:10351984_photosystem_I_subunit_IX and psaC_GeneID:10351953_photosystem_I_subunit_VII and PSAO [At1g08380] and lcl_JAAGAX010000004.1_prot_KAF2317857.1_101 and PSAF [At1g31330] and lcl_JAAGAX010000010.1_prot_KAF2301206.1_2755 and PSAG [At1g55670] and PSI-P [At2g46820] and PSAD-1 [At4g02770] and PSAL [At4g12800] and PSAE-1 [At4g28750] and PSAN [At5g64040]) or (psaB_GeneID:10351903_photosystem_I_P700_chlorophyll_a_apoprotein_A2 and psaA_GeneID:10351904_photosystem_I_P700_chlorophyll_a_apoprotein_A1 and psaI_GeneID:10351914_photosystem_I_subunit_VIII and psaJ_GeneID:10351984_photosystem_I_subunit_IX and psaC_GeneID:10351953_photosystem_I_subunit_VII and PSAO [At1g08380] and lcl_JAAGAX010000004.1_prot_KAF2317857.1_101 and PSAF [At1g31330] and PSAG [At1g55670] and PSI-P [At2g46820] and PSAH-1 [At3g16140] and PSAD-1 [At4g02770] and PSAL [At4g12800] and PSAE-1 [At4g28750] and PSAN [At5g64040]).
- 2 Monodehydroascorbate <-> Ascorbate + Dehydroascorbate in the chloroplast. rxn02280 (EC 1.11.1.11), encoded by lcl_JAAGAX010000015.1_prot_KAF2291379.1_1335.
- Hydrogen peroxide + 2 Ascorbate -> 2 H2O, water + 2 Monodehydroascorbate in the chloroplast. L-ascorbate peroxidase (EC 1.11.1.11), encoded by lcl_JAAGAX010000015.1_prot_KAF2291379.1_1335.

Genes: GH714_004281, GH714_004849, GH714_004935, GH714_040424, lcl_JAAGAX010000010.1_prot_KAF2300691.1_1159, lcl_JAAGAX010000015.1_prot_KAF2291379.1_1335, psaB_GeneID:10351903_photosystem_I_P700_chlorophyll_a_apoprotein_A2, psaA_GeneID:10351904_photosystem_I_P700_chlorophyll_a_apoprotein_A1, psaI_GeneID:10351914_photosystem_I_subunit_VIII, psaJ_GeneID:10351984_photosystem_I_subunit_IX, psaC_GeneID:10351953_photosystem_I_subunit_VII, PSAD-2, PSAO, lcl_JAAGAX010000004.1_prot_KAF2317857.1_101, PSAF, lcl_JAAGAX010000010.1_prot_KAF2301206.1_2755, PSAG, PSAE-2, PSI-P, PSAL, PSAN, PSAH-1, PSAE-1, PSAD-1, psbA_GeneID:10351963_photosystem_II_protein_D1, psbK_GeneID:10351965_photosystem_II_protein_K, psbI_GeneID:10351889_photosystem_II_protein_I, psbM_GeneID:10351969_photosystem_II_protein_M, psbD_GeneID:10351973_photosystem_II_protein_D2, psbC_GeneID:10351900_photosystem_II_44_kDa_protein, psbZ_GeneID:10351974_photosystem_II_protein_Z, psbJ_GeneID:10351918_photosystem_II_protein_J, psbL_GeneID:10351919_photosystem_II_protein_L, psbF_GeneID:10351920_photosystem_II_protein_VI, psbE_GeneID:10351921_photosystem_II_protein_V, psbB_GeneID:10351929_photosystem_II_47_kDa_protein, psbT_GeneID:10351930_photosystem_II_protein_T, psbN_GeneID:10351931_photosystem_II_protein_N, psbH_GeneID:10351932_photosystem_II_phosphoprotein, PSBP-1, lcl_JAAGAX010000015.1_prot_KAF2291427.1_1287, PSBY, PSBR, PSBX, PSBW, PSBTN, PSBO2, PSBQ-2, PSBQA, PSBO1